# RNA degradation - Staphylococcus pseudintermedius ED99
KEGG pathway sdt03018
Organism: Staphylococcus pseudintermedius ED99 (Prokaryotes > Bacteria > Bacilli > Staphylococcus)
Genes are placed on KEGG's reference pathway by orthology. The organism may not use every step.
Class: Genetic Information Processing > Folding, sorting and degradation

Genes
eno (SPSE_1957): enolase [K01689; EC 4.2.1.11]
pnp (SPSE_1505): polyribonucleotide nucleotidyltransferase [K00962; EC 2.7.7.8]
rnr (SPSE_1953): ribonuclease R [K12573; EC 3.1.13.1]
SPSE_0748: DEAD-box ATP dependent RNA helicase, putative [K05592; EC 5.6.2.7]
recQ1 (SPSE_1314): ATP-dependent DNA helicase RecQ [K03654; EC 5.6.2.4]
recQ2 (SPSE_2022): ATP-dependent DNA helicase RecQ [K03654; EC 5.6.2.4]
rho (SPSE_0705): transcription termination factor Rho [K03628]
cvfA (SPSE_1491): phosphodiesterase [K18682; EC 3.1.-.-]
SPSE_1503: metallo-beta-lactamase superfamily protein [K12574; EC 3.1.-.-]
SPSE_1704: metallo-beta-lactamase superfamily protein [K12574; EC 3.1.-.-]
pfkA (SPSE_1103): 6-phosphofructokinase [K00850; EC 2.7.1.11]
dnaK (SPSE_1208): chaperone protein DnaK [K04043]
groEL (SPSE_0801): chaperonin GroEL [K04077; EC 5.6.1.7]
hfq (SPSE_1472): RNA chaperone Hfq [K03666]
ppk (SPSE_0950): polyphosphate kinase [K00937; EC 2.7.4.1]
